Eubacterium_biforme (ChildrenGutMicrobialGEMs): Lysine degradation
Organism: an organism that the file does not name
3 reactions.

1. Butanoyl-CoA:(acceptor) 2,3-oxidoreductase (rxn00868), EC 1.3.1.44
   H+ + Crotonyl-CoA + NADH -> NAD + Butyryl-CoA  (cytosol)

2. L-Lysine carboxy-lyase (rxn00322), EC 4.1.1.18
   H+ + L-Lysine -> CO2 + Cadaverine  (cytosol)

3. 6-Amino-2-oxohexanoate cyclation (rxn02916)
   2-Oxo-6-aminocaproate -> H+ + H2O + delta1-Piperideine-2-carboxylate  (cytosol)
   Genes: unknown gene